EMBL GEMs Actinomyces polynesiensis MS2: Amino Acid Metabolism
Organism: Actinomyces polynesiensis MS2
3 reactions and 2 genes.
The model file names no subsystems; reactions are grouped by the subsystem or pathway that their identifiers have in BiGG, VMH, KEGG or MetaCyc, so a group may be only a fragment of its pathway.

1. Pyridoxal-5-phosphate synthase (PLPS)
   Glyceraldehyde 3-phosphate + L-Glutamine + Alpha-D-Ribose 5-phosphate → L-Glutamate + H+ + 3 H2O + Phosphate + Pyridoxal 5'-phosphate  (cytosol)

2. Ornithine transacetylase (ORNTAC), EC 2.3.1.35
   N2-Acetyl-L-ornithine + L-Glutamate ⇌ N-Acetyl-L-glutamate + Ornithine  (cytosol)
   Genes: WP_043536546.1

3. PUTA3, EC 1.2.1.88
   L-Glutamate 5-semialdehyde + H2O + NAD+ → L-Glutamate + 2 H+ + NADH  (cytosol)
   Genes: WP_043534417.1